One subsystem of Lactobacillus reuteri strain TMW1.656 (Tjmoutinho/Lactobacillus), a genome-scale metabolic model of Limosilactobacillus reuteri: 13 reactions and 2 genes.
The model file names no subsystems; reactions are grouped by the subsystem or pathway that their identifiers have in BiGG, VMH, KEGG or MetaCyc, so a group may be only a fragment of its pathway.

1. (S)-3-Hydroxyhexadecanoyl-CoA:NAD+ oxidoreductase, EC 1.1.1.211, 1.1.1.35
   NAD + (S)-3-Hydroxyhexadecanoyl-CoA ⇌ NADH + H+ + 3-Oxopalmitoyl-CoA  (cytosol)
   Genes: 1598__SBML_DOT[SBML_DOT__peg_._1877 or 1598__SBML_DOT[SBML_DOT__peg_._1877

2. myristoyl-CoA:acetylCoA C-myristoyltransferase, EC 2.3.1.155, 2.3.1.16
   Acetyl-CoA + Myristoyl-CoA ⇌ CoA + 3-Oxopalmitoyl-CoA  (cytosol)
   Genes: 1598__SBML_DOT[SBML_DOT__peg_._1835

3. Hexanoyl-CoA:acetyl-CoA C-acyltransferase, EC 2.3.1.16
   Acetyl-CoA + Hexanoyl-CoA ⇌ CoA + 3-Oxooctanoyl-CoA  (cytosol)
   Genes: 1598__SBML_DOT[SBML_DOT__peg_._1835

4. (S)-Hydroxyoctanoyl-CoA:NAD+ oxidoreductase, EC 1.1.1.211, 1.1.1.35
   NAD + (S)-Hydroxyoctanoyl-CoA ⇌ NADH + H+ + 3-Oxooctanoyl-CoA  (cytosol)
   Genes: 1598__SBML_DOT[SBML_DOT__peg_._1877 or 1598__SBML_DOT[SBML_DOT__peg_._1877

5. (S)-3-Hydroxytetradecanoyl-CoA:NAD+ oxidoreductase, EC 1.1.1.211, 1.1.1.35
   NAD + (S)-3-Hydroxytetradecanoyl-CoA ⇌ NADH + H+ + 3-Oxotetradecanoyl-CoA  (cytosol)
   Genes: 1598__SBML_DOT[SBML_DOT__peg_._1877 or 1598__SBML_DOT[SBML_DOT__peg_._1877

6. Lauroyl-CoA:acetyl-CoA C-acyltransferase, EC 2.3.1.16
   Acetyl-CoA + Lauroyl-CoA ⇌ CoA + 3-Oxotetradecanoyl-CoA  (cytosol)
   Genes: 1598__SBML_DOT[SBML_DOT__peg_._1835

7. (S)-Hydroxydecanoyl-CoA:NAD+ oxidoreductase, EC 1.1.1.211, 1.1.1.35
   NAD + (S)-Hydroxydecanoyl-CoA ⇌ NADH + H+ + 3-Oxodecanoyl-CoA  (cytosol)
   Genes: 1598__SBML_DOT[SBML_DOT__peg_._1877 or 1598__SBML_DOT[SBML_DOT__peg_._1877

8. Octanoyl-CoA:acetyl-CoA C-acyltransferase, EC 2.3.1.16
   Acetyl-CoA + Octanoyl-CoA ⇌ CoA + 3-Oxodecanoyl-CoA  (cytosol)
   Genes: 1598__SBML_DOT[SBML_DOT__peg_._1835

9. Decanoyl-CoA:acetyl-CoA C-acyltransferase, EC 2.3.1.16
   Acetyl-CoA + Decanoyl-CoA ⇌ CoA + 3-Oxododecanoyl-CoA  (cytosol)
   Genes: 1598__SBML_DOT[SBML_DOT__peg_._1835

10. (S)-3-Hydroxydodecanoyl-CoA:NAD+ oxidoreductase, EC 1.1.1.211, 1.1.1.35
   NAD + (S)-3-Hydroxydodecanoyl-CoA ⇌ NADH + H+ + 3-Oxododecanoyl-CoA  (cytosol)
   Genes: 1598__SBML_DOT[SBML_DOT__peg_._1877 or 1598__SBML_DOT[SBML_DOT__peg_._1877

11. (3S)-3-Hydroxyacyl-CoA:NAD+ oxidoreductase, EC 1.1.1.-, 1.1.1.211, 1.1.1.35
   NAD + (S)-3-Hydroxyacyl-CoA ⇌ NADH + H+ + 3-Oxoacyl-CoA  (cytosol)
   Genes: 1598__SBML_DOT[SBML_DOT__peg_._1877

12. (S)-Hydroxyhexanoyl-CoA:NAD+ oxidoreductase, EC 1.1.1.211, 1.1.1.35
   NAD + (S)-Hydroxyhexanoyl-CoA ⇌ NADH + H+ + 3-Oxohexanoyl-CoA  (cytosol)
   Genes: 1598__SBML_DOT[SBML_DOT__peg_._1877 or 1598__SBML_DOT[SBML_DOT__peg_._1877

13. butanoyl-CoA:acetyl-CoA C-butanoyltransferase, EC 2.3.1.16, 2.3.1.9
   Acetyl-CoA + Butyryl-CoA ⇌ CoA + 3-Oxohexanoyl-CoA  (cytosol)
   Genes: 1598__SBML_DOT[SBML_DOT__peg_._1835 or 1598__SBML_DOT[SBML_DOT__peg_._1835

Subsystem: Fatty acid elongation